Cardiolipin Biosynthesis CL(i-14:0/i-13:0/a-21:0/i-22:0)[rac] (SMP0386266)

Organism: Homo sapiens
Category: Metabolite Pathway / Metabolic

Summary
Cardiolipin (CL) is an important component of the inner mitochondrial membrane where it constitutes about 20% of the total lipid composition. It is essential for the optimal function of numerous enzymes that are involved in mitochondrial energy metabolism (Wikipedia). Cardiolipin biosynthesis occurs mainly in the mitochondria, but there also exists an alternative synthesis route for CDP-diacylglycerol that takes place in the endoplasmic reticulum. This second route may supplement this pathway. All membrane-localized enzymes are coloured dark green in the image. First, dihydroxyacetone phosphate (or glycerone phosphate) from glycolysis is used by the cytosolic enzyme glycerol-3-phosphate dehydrogenase [NAD(+)] to synthesize sn-glycerol 3-phosphate. Second, the mitochondrial outer membrane enzyme glycerol-3-phosphate acyltransferase esterifies an acyl-group to the sn-1 position of sn-glycerol 3-phosphate to form 1-acyl-sn-glycerol 3-phosphate (lysophosphatidic acid or LPA). Third, the enzyme 1-acyl-sn-glycerol-3-phosphate acyltransferase converts LPA into phosphatidic acid (PA or 1,2-diacyl-sn-glycerol 3-phosphate) by esterifying an acyl-group to the sn-2 position of the glycerol backbone. PA is then transferred to the inner mitochondrial membrane to continue cardiolipin synthesis. Fourth, magnesium-dependent phosphatidate cytidylyltransferase catalyzes the conversion of PA into CDP-diacylglycerol. Fifth, CDP-diacylglycerol--glycerol-3-phosphate 3-phosphatidyltransferase synthesizes phosphatidylglycerophosphate (PGP). Sixth, phosphatidylglycerophosphatase and protein-tyrosine phosphatase dephosphorylates PGP to form phosphatidylglycerol (PG). Last, cardiolipin synthase catalyzes the synthesis of cardiolipin by transferring a phosphatidyl group from a second CDP-diacylglycerol to PG. It requires a divalent metal cation cofactor.

Reactions among these elements
1. Dihydroxyacetone phosphate + NADH => Glycerol 3-phosphate + NAD; catalysed by Glycerol-3-phosphate dehydrogenase [NAD(+)], cytoplasmic (GPD1)
2. Isotetradecanoyl-CoA + Glycerol 3-phosphate => Coenzyme A + LysoPA(i-14:0/0:0); catalysed by Glycerol-3-phosphate acyltransferase (GPAM)
3. LysoPA(i-14:0/0:0) + Isotridecanoyl-CoA => PA(i-14:0/i-13:0) + Coenzyme A; catalysed by 1-Acyl-sn-glycerol-3-phosphate acyltransferase epsilon (AGPAT5)
4. Cytidine triphosphate + PA(i-14:0/i-13:0) => Pyrophosphate + CDP-DG(i-14:0/i-13:0); catalysed by Phosphatidate cytidylyltransferase 2 (CDS2)
5. CDP-DG(i-14:0/i-13:0) + Glycerol 3-phosphate => PGP(i-14:0/i-13:0) + Cytidine monophosphate; catalysed by CDP-diacylglycerol--glycerol-3-phosphate 3-phosphatidyltransferase, mitochondrial (PGS1)

Proteins
Glycerol-3-phosphate dehydrogenase [NAD(+)], cytoplasmic (GPD1, P21695); 1-Acyl-sn-glycerol-3-phosphate acyltransferase epsilon (AGPAT5, Q9NUQ2); Phosphatidate cytidylyltransferase 2 (CDS2, O95674); CDP-diacylglycerol--glycerol-3-phosphate 3-phosphatidyltransferase, mitochondrial (PGS1, Q32NB8); Phosphatidylglycerophosphatase and protein-tyrosine phosphatase 1 (PTPMT1, Q8WUK0); Cardiolipin synthase (CRLS1, Q9UJA2); Glycerol-3-phosphate acyltransferase

Genes in the diagram
GPAM

Metabolites
CDP-DG(a-21:0/i-22:0); CDP-DG(i-14:0/i-13:0); Coenzyme A; Cytidine monophosphate; Cytidine triphosphate; Dihydroxyacetone phosphate; Glycerol 3-phosphate; Hydrogen Ion; Isotetradecanoyl-CoA; Isotridecanoyl-CoA; LysoPA(i-14:0/0:0); NAD; NADH; PA(i-14:0/i-13:0); PG(16:0/16:0); PGP(i-14:0/i-13:0); Phosphate; Pyrophosphate; Water

References
PMID 16678169, PMID 21173190, PMID 22409430, PMID 18238778, PMID 16460752, PMID 24549054, PMID 7772607, PMID 14702039, PMID 17974005